Cardiolipin Biosynthesis CL(i-13:0/14:0/18:2(9Z,11Z)/i-20:0) (PW316181)

Organism: Mus musculus
Category: Metabolic
Propagated by homology from PW233129

Summary
Cardiolipin (CL) is an important component of the inner mitochondrial membrane where it constitutes about 20% of the total lipid composition. It is essential for the optimal function of numerous enzymes that are involved in mitochondrial energy metabolism (Wikipedia). Cardiolipin biosynthesis occurs mainly in the mitochondria, but there also exists an alternative synthesis route for CDP-diacylglycerol that takes place in the endoplasmic reticulum. This second route may supplement this pathway. All membrane-localized enzymes are coloured dark green in the image. First, dihydroxyacetone phosphate (or glycerone phosphate) from glycolysis is used by the cytosolic enzyme glycerol-3-phosphate dehydrogenase [NAD(+)] to synthesize sn-glycerol 3-phosphate. Second, the mitochondrial outer membrane enzyme glycerol-3-phosphate acyltransferase esterifies an acyl-group to the sn-1 position of sn-glycerol 3-phosphate to form 1-acyl-sn-glycerol 3-phosphate (lysophosphatidic acid or LPA). Third, the enzyme 1-acyl-sn-glycerol-3-phosphate acyltransferase converts LPA into phosphatidic acid (PA or 1,2-diacyl-sn-glycerol 3-phosphate) by esterifying an acyl-group to the sn-2 position of the glycerol backbone. PA is then transferred to the inner mitochondrial membrane to continue cardiolipin synthesis. Fourth, magnesium-dependent phosphatidate cytidylyltransferase catalyzes the conversion of PA into CDP-diacylglycerol. Fifth, CDP-diacylglycerol--glycerol-3-phosphate 3-phosphatidyltransferase synthesizes phosphatidylglycerophosphate (PGP). Sixth, phosphatidylglycerophosphatase and protein-tyrosine phosphatase dephosphorylates PGP to form phosphatidylglycerol (PG). Last, cardiolipin synthase catalyzes the synthesis of cardiolipin by transferring a phosphatidyl group from a second CDP-diacylglycerol to PG. It requires a divalent metal cation cofactor.

Reactions among these elements
1. Dihydroxyacetone phosphate + NADH => Glycerol 3-phosphate + NAD; catalyst: Glycerol-3-phosphate dehydrogenase [NAD(+)], cytoplasmic (Gpd1)
2. Isotridecanoyl-CoA + Glycerol 3-phosphate => Coenzyme A + LysoPA(i-13:0/0:0); catalyst: Glycerol-3-phosphate acyltransferase

Proteins
Glycerol-3-phosphate dehydrogenase [NAD(+)], cytoplasmic (Gpd1, P13707); Glycerol-3-phosphate dehydrogenase [NAD(+)], cytoplasmic (Gpd1, Q5DTS5); 1-Acyl-sn-glycerol-3-phosphate acyltransferase epsilon (Agpat5, Q9D1E8); 1-acyl-sn-glycerol-3-phosphate acyltransferase epsilon (Agpat5, Q8CGN6); Phosphatidate cytidylyltransferase 2 (Cds2, Q99L43); Phosphatidate cytidylyltransferase 2 (Cds2, Q6NSU1); CDP-diacylglycerol--glycerol-3-phosphate 3-phosphatidyltransferase, mitochondrial (Pgs1, Q8BHF7); CDP-diacylglycerol--glycerol-3-phosphate 3-phosphatidyltransferase, mitochondrial (Pgs1, Q8R4R7); Phosphatidylglycerophosphatase and protein-tyrosine phosphatase 1 (Ptpmt1, Q66GT5); Phosphatidylglycerophosphatase and protein-tyrosine phosphatase 1 (Ptpmt1, Q9D622); Glycerol-3-phosphate acyltransferase; Cardiolipin synthase

Genes in the diagram
Gpam, Crls1

Metabolites
CDP-DG(18:2(9Z,11Z)/i-20:0); Coenzyme A; Cytidine monophosphate; Cytidine triphosphate; Dihydroxyacetone phosphate; Glycerol 3-phosphate; Hydrogen Ion; Isotridecanoyl-CoA; LysoPA(i-13:0/0:0); NAD; NADH; PG(16:0/16:0); Phosphate; Pyrophosphate; Tetradecanoyl-CoA ; Water